L-ascorbate biosynthesis VI (engineered pathway) in an organism or community that the file does not name
Subsystem of Rectum.out.p_ctg.gfa.seq.fa.len.circular.fa.058 (ParkinsonLab/ChickenGIT_modeling), a genome-scale metabolic model of an organism or community that the file does not name. It holds 3 reactions and 1 gene.

- NADP + 2-Dehydro-D-gluconate <-> H+ + NADPH + 2,5-diketo-D-gluconate in the cytosol. 2-dehydro-D-gluconate:NADP+ 2-oxidoreductase (EC 1.1.1.274), encoded by Rectum_out_p_ctg_gfa_seq_fa_len_circular_931180_930389. KEGG R05823; MetaNetX MNXR109861.
- H+ + NADPH + 2,5-diketo-D-gluconate <-> NADP + 2-Dehydro-L-gulonate in the cytosol. 2-dehydro-L-idonate:NADP+ 5-oxidoreductase (EC 1.1.1.274), encoded by Rectum_out_p_ctg_gfa_seq_fa_len_circular_931180_930389.
- NADP + 2-Dehydro-D-galactonate <-> H+ + NADPH + 2,5-diketo-D-gluconate in the cytosol. 2-dehydro-L-idonate:NADP+ 5-oxidoreductase (EC 1.1.1.274), encoded by Rectum_out_p_ctg_gfa_seq_fa_len_circular_931180_930389.